Microbial metabolism in diverse environments - Francisella sp. MA067296
KEGG pathway frm01120
Organism: Francisella sp. MA067296 (Prokaryotes > Bacteria > other Gammaproteobacteria > Francisella)
Projected from a reference pathway through KEGG orthologs, so not all of it need apply to this organism.
Class: Pathway map

[Pentose phosphate pathway, non-oxidative phase, fructose-6P => ribose-5P (module M00007, complete in this genome)]
1. D-Fructose 6-phosphate + D-Glyceraldehyde 3-phosphate <=> D-Erythrose 4-phosphate + D-Xylulose 5-phosphate (R01067, EC 2.2.1.1). Catalysed by transketolase: BBG19_0459.
2. D-Erythrose 4-phosphate + D-Fructose 6-phosphate <=> Sedoheptulose 7-phosphate + D-Glyceraldehyde 3-phosphate. Sedoheptulose 7-phosphate + D-Glyceraldehyde 3-phosphate <=> D-Erythrose 4-phosphate + D-Fructose 6-phosphate (R08575, EC 2.2.1.2). Catalysed by transaldolase: BBG19_0900.
3. Sedoheptulose 7-phosphate + D-Glyceraldehyde 3-phosphate <=> D-Ribose 5-phosphate + D-Xylulose 5-phosphate (R01641, EC 2.2.1.1). Catalysed by transketolase: BBG19_0459.
4. D-Xylulose 5-phosphate <=> D-Ribulose 5-phosphate. D-Ribulose 5-phosphate <=> D-Xylulose 5-phosphate (R01529, EC 5.1.3.1). Catalysed by ribulose-phosphate 3-epimerase: BBG19_0593.
5. D-Ribulose 5-phosphate <=> D-Ribose 5-phosphate. D-Ribose 5-phosphate <=> D-Ribulose 5-phosphate (R01056, EC 5.3.1.6). Catalysed by ribose 5-phosphate isomerase A: BBG19_0636.

[Phosphate acetyltransferase-acetate kinase pathway, acetyl-CoA => acetate (module M00579, complete in this genome)]
1. Acetyl-CoA <=> Acetyl phosphate. Acetyl-CoA + Orthophosphate <=> CoA + Acetyl phosphate (R00230, EC 2.3.1.8). Catalysed by phosphate acetyltransferase: BBG19_0094.
2. Acetyl phosphate <=> Acetate. ATP + Acetate <=> ADP + Acetyl phosphate (R00315, EC 2.7.2.1). Catalysed by acetate kinase: BBG19_0093.

[Reductive pentose phosphate cycle (Calvin cycle) (module M00165, partly present)]
1. CO2 + D-Ribulose 1,5-bisphosphate <=> 3-Phospho-D-glycerate. Reaction R00024. No gene is listed for this step.
2. 3-Phospho-D-glycerate <=> 3-Phospho-D-glyceroyl phosphate. ATP + 3-Phospho-D-glycerate <=> ADP + 3-Phospho-D-glyceroyl phosphate (R01512, EC 2.7.2.3). Catalysed by phosphoglycerate kinase: BBG19_0461.
3. 3-Phospho-D-glyceroyl phosphate <=> D-Glyceraldehyde 3-phosphate. D-Glyceraldehyde 3-phosphate + Orthophosphate + NAD+ <=> 3-Phospho-D-glyceroyl phosphate + NADH + H+ (R01061, EC 1.2.1.12). Catalysed by glyceraldehyde 3-phosphate dehydrogenase (phosphorylating): BBG19_0460.
4. D-Glyceraldehyde 3-phosphate <=> Glycerone phosphate (R01015, EC 5.3.1.1). Catalysed by triosephosphate isomerase (TIM): BBG19_1592.
5. D-Glyceraldehyde 3-phosphate + Glycerone phosphate <=> D-Fructose 1,6-bisphosphate. D-Fructose 1,6-bisphosphate <=> Glycerone phosphate + D-Glyceraldehyde 3-phosphate (R01068, EC 4.1.2.13). Catalysed by fructose-bisphosphate aldolase, class II: BBG19_0463.
6. D-Fructose 1,6-bisphosphate <=> D-Fructose 6-phosphate. D-Fructose 1,6-bisphosphate + H2O <=> D-Fructose 6-phosphate + Orthophosphate (R00762, EC 3.1.3.11). Catalysed by fructose-1,6-bisphosphatase II: BBG19_1475.
7. D-Fructose 6-phosphate + D-Glyceraldehyde 3-phosphate <=> D-Erythrose 4-phosphate + D-Xylulose 5-phosphate. Reaction R01067 (BBG19_0459), as in step 1 of module M00007.
8. D-Erythrose 4-phosphate + Glycerone phosphate <=> Sedoheptulose 1,7-bisphosphate. Sedoheptulose 1,7-bisphosphate <=> Glycerone phosphate + D-Erythrose 4-phosphate (R01829, EC 4.1.2.13). Catalysed by fructose-bisphosphate aldolase, class II: BBG19_0463.
9. From the product of step 7: D-Erythrose 4-phosphate + D-Fructose 6-phosphate <=> Sedoheptulose 7-phosphate + D-Glyceraldehyde 3-phosphate. Reaction R08575 (BBG19_0900), as in step 2 of module M00007.
10. From the product of step 8: Sedoheptulose 1,7-bisphosphate <=> Sedoheptulose 7-phosphate. Reaction R01845. No gene is listed for this step.
11. Sedoheptulose 7-phosphate + D-Glyceraldehyde 3-phosphate <=> D-Ribose 5-phosphate + D-Xylulose 5-phosphate. Reaction R01641 (BBG19_0459), as in step 3 of module M00007.
12. D-Ribose 5-phosphate <=> D-Ribulose 5-phosphate. Reaction R01056 (BBG19_0636), as in step 5 of module M00007.
13. From the product of step 11: D-Xylulose 5-phosphate <=> D-Ribulose 5-phosphate. Reaction R01529 (BBG19_0593), as in step 4 of module M00007.
14. D-Ribulose 5-phosphate <=> D-Ribulose 1,5-bisphosphate. Reaction R01523. No gene is listed for this step.

[Reductive citrate cycle (Arnon-Buchanan cycle) (module M00173, partly present)]
1. Acetyl-CoA <=> Pyruvate. Reaction R01196 or R10866. No gene is listed for this step.
2. Pyruvate <=> Phosphoenolpyruvate. ATP + Pyruvate + Orthophosphate <=> AMP + Phosphoenolpyruvate + Diphosphate (R00206, EC 2.7.9.1). Catalysed by pyruvate, orthophosphate dikinase: BBG19_0030.
3. Phosphoenolpyruvate <=> Oxaloacetate. Reaction R00345. No gene is listed for this step.
4. Oxaloacetate <=> (S)-Malate. (S)-Malate + NAD+ <=> Oxaloacetate + NADH + H+ (R00342, EC 1.1.1.37). Catalysed by malate dehydrogenase: BBG19_0732.
5. (S)-Malate <=> Fumarate. (S)-Malate <=> Fumarate + H2O (R01082, EC 4.2.1.2). Catalysed by fumarate hydratase, class I: BBG19_1440; fumarate hydratase, class II: BBG19_0204.
6. Fumarate <=> Succinate. Quinone + Succinate <=> Hydroquinone + Fumarate (R02164, EC 1.3.5.1). Catalysed by succinate dehydrogenase flavoprotein subunit: BBG19_1598; succinate dehydrogenase iron-sulfur subunit: BBG19_1597; succinate dehydrogenase cytochrome b subunit: BBG19_1600; succinate dehydrogenase membrane anchor subunit: BBG19_1599.
7. Succinate <=> Succinyl-CoA. ATP + Succinate + CoA <=> ADP + Orthophosphate + Succinyl-CoA (R00405, EC 6.2.1.5). Catalysed by succinyl-CoA synthetase alpha subunit: BBG19_1208; succinyl-CoA synthetase beta subunit: BBG19_1209.
8. Succinyl-CoA <=> 2-Oxoglutarate. Reaction R01197. No gene is listed for this step.
9. 2-Oxoglutarate <=> Isocitrate. Isocitrate + NADP+ <=> 2-Oxoglutarate + CO2 + NADPH + H+ (R00267, EC 1.1.1.42). Catalysed by isocitrate dehydrogenase: BBG19_0345.
10. Isocitrate <=> cis-Aconitate. Isocitrate <=> cis-Aconitate + H2O (R01900, EC 4.2.1.3). Catalysed by aconitate hydratase A / 2-methylisocitrate dehydratase: BBG19_1585.
11. cis-Aconitate <=> Citrate. Citrate <=> cis-Aconitate + H2O (R01325, EC 4.2.1.3). Catalysed by aconitate hydratase A / 2-methylisocitrate dehydratase: BBG19_1585.
12. Citrate <=> (3S)-Citryl-CoA. Reaction R01322. No gene is listed for this step.
13. (3S)-Citryl-CoA <=> Oxaloacetate + Acetyl-CoA. Reaction R00354. No gene is listed for this step.

[Pentose phosphate pathway (Pentose phosphate cycle) (module M00004, partly present)]
1. beta-D-Glucose 6-phosphate <=> D-Glucono-1,5-lactone 6-phosphate. Reaction R02736 or R10907. No gene is listed for this step.
2. D-Glucono-1,5-lactone 6-phosphate <=> 6-Phospho-D-gluconate. Reaction R02035. No gene is listed for this step.
3. 6-Phospho-D-gluconate <=> D-Ribulose 5-phosphate. Reaction R01528 or R10221. No gene is listed for this step.
4. D-Ribulose 5-phosphate <=> D-Xylulose 5-phosphate. Reaction R01529 (BBG19_0593), as in step 4 of module M00007.
5. From the product of step 3: D-Ribulose 5-phosphate <=> D-Ribose 5-phosphate. Reaction R01056 (BBG19_0636), as in step 5 of module M00007.
6. D-Ribose 5-phosphate + D-Xylulose 5-phosphate <=> Sedoheptulose 7-phosphate + D-Glyceraldehyde 3-phosphate. Reaction R01641 (BBG19_0459), as in step 3 of module M00007.
7. Sedoheptulose 7-phosphate + D-Glyceraldehyde 3-phosphate <=> D-Erythrose 4-phosphate + D-Fructose 6-phosphate. Reaction R08575 (BBG19_0900), as in step 2 of module M00007.
8. D-Erythrose 4-phosphate + D-Xylulose 5-phosphate <=> D-Fructose 6-phosphate + D-Glyceraldehyde 3-phosphate. Reaction R01067 (BBG19_0459), as in step 1 of module M00007.
9. D-Fructose 6-phosphate <=> alpha-D-Glucose 6-phosphate. alpha-D-Glucose 6-phosphate <=> D-Fructose 6-phosphate (R13199, EC 5.3.1.9). Catalysed by glucose-6-phosphate isomerase: BBG19_1168.
10. alpha-D-Glucose 6-phosphate <=> beta-D-Glucose 6-phosphate (R02739, EC 5.3.1.9). Catalysed by glucose-6-phosphate isomerase: BBG19_1168.

[Further reactions]
- Acetyl-CoA <=> Malonyl-CoA. ATP + Acetyl-CoA + HCO3- <=> ADP + Orthophosphate + Malonyl-CoA (R00742, EC 6.4.1.2). Catalysed by acetyl-CoA carboxylase, biotin carboxylase subunit: BBG19_1232; acetyl-CoA carboxylase carboxyl transferase subunit alpha: BBG19_0274; acetyl-CoA carboxylase carboxyl transferase subunit beta: BBG19_0249; acetyl-CoA carboxylase biotin carboxyl carrier protein: BBG19_1233.
- (S)-3-Hydroxybutanoyl-CoA <=> Acetoacetyl-CoA. (S)-3-Hydroxybutanoyl-CoA + NAD+ <=> Acetoacetyl-CoA + NADH + H+ (R01975, EC 1.1.1.35). Catalysed by 3-hydroxyacyl-CoA dehydrogenase: BBG19_0341.
- Acetoacetyl-CoA <=> Acetyl-CoA. 2 Acetyl-CoA <=> CoA + Acetoacetyl-CoA (R00238, EC 2.3.1.16). Catalysed by acetyl-CoA acyltransferase: BBG19_0340.
- Oxaloacetate + Acetyl-CoA <=> Citrate. Citrate + CoA <=> Acetyl-CoA + H2O + Oxaloacetate (R00351, EC 2.3.3.1). Catalysed by citrate synthase: BBG19_1601.
- Isocitrate <=> Oxalosuccinate. Isocitrate + NADP+ <=> Oxalosuccinate + NADPH + H+ (R01899, EC 1.1.1.42). Catalysed by isocitrate dehydrogenase: BBG19_0345.
- Oxalosuccinate <=> 2-Oxoglutarate. Oxalosuccinate <=> 2-Oxoglutarate + CO2 (R00268, EC 1.1.1.42). Catalysed by isocitrate dehydrogenase: BBG19_0345.
- 2-Oxoglutarate <=> L-Glutamate. L-Glutamate + NADP+ + H2O <=> 2-Oxoglutarate + Ammonia + NADPH + H+ (R00248, EC 1.4.1.4). Catalysed by glutamate dehydrogenase (NADP+): BBG19_1507.
- 5-Oxopentanoate <=> Glutarate. 5-Oxopentanoate + NAD+ + H2O <=> Glutarate + NADH + H+ (R02401, EC 1.2.1.20). Catalysed by succinate-semialdehyde dehydrogenase / glutarate-semialdehyde dehydrogenase: BBG19_0095.
- L-2-Aminoadipate 6-semialdehyde <=> L-2-Aminoadipate (R13037). Catalysed by L-aminoadipate-semialdehyde dehydrogenase: BBG19_0747.
- Glycine <=> L-Serine. 5,10-Methylenetetrahydrofolate + Glycine + H2O <=> Tetrahydrofolate + L-Serine (R00945, EC 2.1.2.1). Catalysed by glycine hydroxymethyltransferase: BBG19_0556.
- 2-Phospho-D-glycerate <=> Phosphoenolpyruvate. 2-Phospho-D-glycerate <=> Phosphoenolpyruvate + H2O (R00658, EC 4.2.1.11). Catalysed by enolase 1/2/3: BBG19_0532.
- 3-Oxoadipyl-CoA <=> Succinyl-CoA. Succinyl-CoA + Acetyl-CoA <=> CoA + 3-Oxoadipyl-CoA (R00829, EC 2.3.1.16). Catalysed by acetyl-CoA acyltransferase: BBG19_0340.
- Acetate <=> Acetyl-CoA. ATP + Acetate + CoA <=> AMP + Diphosphate + Acetyl-CoA (R00235, EC 6.2.1.1). Catalysed by acetyl-CoA synthetase: BBG19_0981.
- 10-Formyltetrahydrofolate <=> 5,10-Methenyltetrahydrofolate. 5,10-Methenyltetrahydrofolate + H2O <=> 10-Formyltetrahydrofolate + H+ (R01655, EC 3.5.4.9). Catalysed by methylenetetrahydrofolate dehydrogenase (NADP+) / methenyltetrahydrofolate cyclohydrolase: BBG19_1376.
- 5,10-Methenyltetrahydrofolate <=> 5,10-Methylenetetrahydrofolate. 5,10-Methylenetetrahydrofolate + NADP+ <=> 5,10-Methenyltetrahydrofolate + NADPH (R01220, EC 1.5.1.5). Catalysed by methylenetetrahydrofolate dehydrogenase (NADP+) / methenyltetrahydrofolate cyclohydrolase: BBG19_1376.
- L-Lysine <=> Cadaverine. L-Lysine <=> Cadaverine + CO2 (R00462, EC 4.1.1.18). Catalysed by lysine decarboxylase: BBG19_1293.
- (2R)-3-Sulfolactate <=> 3-Sulfopyruvate. (2R)-3-Sulfolactate + NAD+ <=> 3-Sulfopyruvate + NADH + H+ (R07136, EC 1.1.1.37). Catalysed by malate dehydrogenase: BBG19_0732.
- L-Aspartate <=> 4-Phospho-L-aspartate. ATP + L-Aspartate <=> ADP + 4-Phospho-L-aspartate (R00480, EC 2.7.2.4). Catalysed by bifunctional aspartokinase / homoserine dehydrogenase 1: BBG19_1271.
- 4-Phospho-L-aspartate <=> L-Aspartate 4-semialdehyde. L-Aspartate 4-semialdehyde + Orthophosphate + NADP+ <=> 4-Phospho-L-aspartate + NADPH + H+ (R02291, EC 1.2.1.11). Catalysed by aspartate-semialdehyde dehydrogenase: BBG19_1272.
- Oxaloacetate <=> Phosphoenolpyruvate. ATP + Oxaloacetate <=> ADP + Phosphoenolpyruvate + CO2 (R00341, EC 4.1.1.49). Catalysed by phosphoenolpyruvate carboxykinase (ATP): BBG19_1256.
- Sulfate <=> Adenylyl sulfate. ATP + Sulfate <=> Diphosphate + Adenylyl sulfate (R00529, EC 2.7.7.4). Catalysed by sulfate adenylyltransferase subunit 1: BBG19_0960; sulfate adenylyltransferase subunit 2: BBG19_0962.
- Adenylyl sulfate <=> 3'-Phosphoadenylyl sulfate. ATP + Adenylyl sulfate <=> ADP + 3'-Phosphoadenylyl sulfate (R00509, EC 2.7.1.25). Catalysed by adenylylsulfate kinase: BBG19_0959.
- (Z)-But-2-ene-1,2,3-tricarboxylate <=> (2S,3R)-3-Hydroxybutane-1,2,3-tricarboxylate. (2S,3R)-3-Hydroxybutane-1,2,3-tricarboxylate <=> (Z)-But-2-ene-1,2,3-tricarboxylate + H2O (R04425, EC 4.2.1.99). Catalysed by aconitate hydratase A / 2-methylisocitrate dehydratase: BBG19_1585.
- Pyruvate <=> Phosphoenolpyruvate. ATP + Pyruvate <=> ADP + Phosphoenolpyruvate (R00200, EC 2.7.1.40). Catalysed by pyruvate kinase: BBG19_0462.
- Pyruvate <=> Acetyl-CoA. Pyruvate + CoA + NAD+ <=> Acetyl-CoA + CO2 + NADH + H+ (R00209, EC 1.2.1.104). Catalysed by pyruvate dehydrogenase E1 component: BBG19_0289; dihydrolipoyl dehydrogenase: BBG19_0291; pyruvate dehydrogenase E2 component (dihydrolipoyllysine-residue acetyltransferase): BBG19_0290.
- Succinate semialdehyde <=> Succinate. Succinate semialdehyde + NAD+ + H2O <=> Succinate + NADH + H+ (R00713, EC 1.2.1.16). Catalysed by succinate-semialdehyde dehydrogenase / glutarate-semialdehyde dehydrogenase: BBG19_0095.
- Succinate semialdehyde <=> Succinate. Succinate semialdehyde + NADP+ + H2O <=> Succinate + NADPH + H+ (R00714, EC 1.2.1.16, 1.2.1.79). Catalysed by succinate-semialdehyde dehydrogenase / glutarate-semialdehyde dehydrogenase: BBG19_0095.
- 2-Oxoglutarate <=> Succinyl-CoA. 2-Oxoglutarate + CoA + NAD+ <=> Succinyl-CoA + CO2 + NADH + H+ (R08549, EC 1.2.1.105). Catalysed by 2-oxoglutarate dehydrogenase E1 component: BBG19_1596; dihydrolipoyl dehydrogenase: BBG19_0291; 2-oxoglutarate dehydrogenase E2 component (dihydrolipoamide succinyltransferase): BBG19_1595.
- L-Glutamate <=> L-Glutamyl-tRNA(Glu). tRNA(Glu) + L-Glutamate + ATP <=> L-Glutamyl-tRNA(Glu) + Diphosphate + AMP (R05578, EC 6.1.1.17). Catalysed by glutamyl-tRNA synthetase: BBG19_0205.
- L-Glutamyl-tRNA(Glu) <=> (S)-4-Amino-5-oxopentanoate. L-Glutamyl-tRNA(Glu) + NADPH + H+ <=> (S)-4-Amino-5-oxopentanoate + tRNA(Glu) + NADP+ (R04109, EC 1.2.1.70). Catalysed by glutamyl-tRNA reductase: BBG19_1520.
- (S)-4-Amino-5-oxopentanoate <=> 5-Aminolevulinate. 5-Aminolevulinate <=> (S)-4-Amino-5-oxopentanoate (R02272, EC 5.4.3.8). Catalysed by glutamate-1-semialdehyde 2,1-aminomutase: BBG19_0830.
- 5-Aminolevulinate <=> Porphobilinogen. 2 5-Aminolevulinate <=> Porphobilinogen + 2 H2O (R00036, EC 4.2.1.24). Catalysed by porphobilinogen synthase: BBG19_1242.
- Porphobilinogen <=> Hydroxymethylbilane. 4 Porphobilinogen + H2O <=> Hydroxymethylbilane + 4 Ammonia (R00084, EC 2.5.1.61). Catalysed by hydroxymethylbilane synthase: BBG19_0102.
- Hydroxymethylbilane <=> Uroporphyrinogen III. Hydroxymethylbilane <=> Uroporphyrinogen III + H2O (R03165, EC 4.2.1.75). Catalysed by uroporphyrinogen-III synthase: BBG19_0419.
- 3-Phospho-D-glycerate <=> 3-Phosphonooxypyruvate. 3-Phospho-D-glycerate + NAD+ <=> 3-Phosphonooxypyruvate + NADH + H+ (R01513, EC 1.1.1.95). Catalysed by D-3-phosphoglycerate dehydrogenase / 2-oxoglutarate reductase: BBG19_0566.
- D-Ribose 5-phosphate <=> 5-Phospho-alpha-D-ribose 1-diphosphate. ATP + D-Ribose 5-phosphate <=> AMP + 5-Phospho-alpha-D-ribose 1-diphosphate (R01049, EC 2.7.6.1). Catalysed by ribose-phosphate pyrophosphokinase: BBG19_1024.
- L-Serine <=> 5,10-Methylenetetrahydromethanopterin. L-Serine + 5,6,7,8-Tetrahydromethanopterin <=> 5,10-Methylenetetrahydromethanopterin + Glycine + H2O (R09099, EC 2.1.2.1). Catalysed by glycine hydroxymethyltransferase: BBG19_0556.
- 2-Phospho-D-glycerate <=> 3-Phospho-D-glycerate (R01518, EC 5.4.2.12). Catalysed by 2,3-bisphosphoglycerate-independent phosphoglycerate mutase: BBG19_1181.
- alpha-D-Glucose 6-phosphate <=> beta-D-Fructose 6-phosphate (R02740, EC 5.3.1.9). Catalysed by glucose-6-phosphate isomerase: BBG19_1168.
- S-(Hydroxymethyl)glutathione <=> S-Formylglutathione. S-(Hydroxymethyl)glutathione + NAD+ <=> S-Formylglutathione + NADH + H+ (R06983, EC 1.1.1.284). Catalysed by S-(hydroxymethyl)glutathione dehydrogenase / alcohol dehydrogenase: BBG19_1383.
- 3-Hydroxypimeloyl-CoA <=> 3-Oxopimeloyl-CoA. 3-Hydroxypimeloyl-CoA + NAD+ <=> 3-Oxopimeloyl-CoA + NADH + H+ (R05305, EC 1.1.1.35). Catalysed by 3-hydroxyacyl-CoA dehydrogenase: BBG19_0341.
- 3-Oxopimeloyl-CoA <=> Glutaryl-CoA. 3-Oxopimeloyl-CoA + CoA <=> Glutaryl-CoA + Acetyl-CoA (R05586, EC 2.3.1.16). Catalysed by acetyl-CoA acyltransferase: BBG19_0340.
- Ammonia <=> L-Glutamine. ATP + L-Glutamate + Ammonia <=> ADP + Orthophosphate + L-Glutamine (R00253, EC 6.3.1.2). Catalysed by glutamine synthetase: BBG19_0148.
- Thiosulfate <=> Sulfite. Thiosulfate + Cyanide ion <=> Sulfite + Thiocyanate (R01931, EC 2.8.1.1). Catalysed by thiosulfate/3-mercaptopyruvate sulfurtransferase: BBG19_0088.
- D-Glucose 1-phosphate <=> UDP-glucose. UTP + D-Glucose 1-phosphate <=> Diphosphate + UDP-glucose (R00289, EC 2.7.7.9). Catalysed by UTP--glucose-1-phosphate uridylyltransferase: BBG19_0982.
- O-Phospho-L-serine <=> L-Serine. O-Phospho-L-serine + H2O <=> L-Serine + Orthophosphate (R00582, EC 3.1.3.3). Catalysed by phosphoserine phosphatase: BBG19_1149.
- (R)-Lactate <=> Pyruvate. (R)-Lactate + NAD+ <=> Pyruvate + NADH + H+ (R00704, EC 1.1.1.28). Catalysed by D-lactate dehydrogenase: BBG19_1712.
- Ethanol <=> Acetaldehyde. Ethanol + NAD+ <=> Acetaldehyde + NADH + H+ (R00754, EC 1.1.1.1). Catalysed by S-(hydroxymethyl)glutathione dehydrogenase / alcohol dehydrogenase: BBG19_1383; alcohol dehydrogenase, propanol-preferring: BBG19_0914.
- D-Fructose 1-phosphate <=> Glycerone phosphate. D-Fructose 1-phosphate <=> Glycerone phosphate + D-Glyceraldehyde (R02568, EC 4.1.2.13). Catalysed by fructose-bisphosphate aldolase, class II: BBG19_0463.
- alpha-D-Glucose <=> beta-D-Glucose (R01602, EC 5.1.3.3). Catalysed by aldose 1-epimerase: BBG19_1071.
- beta-D-Glucose <=> beta-D-Glucose 6-phosphate. ATP + beta-D-Glucose <=> ADP + beta-D-Glucose 6-phosphate (R01600, EC 2.7.1.2). Catalysed by glucokinase: BBG19_1337; glucokinase: BBG19_0526, BBG19_0527.
- alpha-D-Glucose <=> alpha-D-Glucose 6-phosphate. ATP + alpha-D-Glucose <=> ADP + alpha-D-Glucose 6-phosphate (R01786, EC 2.7.1.2). Catalysed by glucokinase: BBG19_1337; glucokinase: BBG19_0526, BBG19_0527.
- D-Glucose 1-phosphate <=> alpha-D-Glucose 6-phosphate (R00959, EC 5.4.2.2). Catalysed by phosphoglucomutase: BBG19_1282.
- L-Homoserine <=> O-Phospho-L-homoserine. ATP + L-Homoserine <=> ADP + O-Phospho-L-homoserine (R01771, EC 2.7.1.39). Catalysed by homoserine kinase: BBG19_1270.
- O-Phospho-L-homoserine <=> L-Threonine. O-Phospho-L-homoserine + H2O <=> L-Threonine + Orthophosphate (R01466, EC 4.2.3.1). Catalysed by threonine synthase: BBG19_1269.
- L-Homoserine <=> L-Aspartate 4-semialdehyde. L-Homoserine + NAD+ <=> L-Aspartate 4-semialdehyde + NADH + H+ (R01773, EC 1.1.1.3). Catalysed by bifunctional aspartokinase / homoserine dehydrogenase 1: BBG19_1271.
- L-Homoserine <=> L-Aspartate 4-semialdehyde. L-Homoserine + NADP+ <=> L-Aspartate 4-semialdehyde + NADPH + H+ (R01775, EC 1.1.1.3). Catalysed by bifunctional aspartokinase / homoserine dehydrogenase 1: BBG19_1271.
- meso-2,6-Diaminoheptanedioate <=> L-Lysine. meso-2,6-Diaminoheptanedioate <=> L-Lysine + CO2 (R00451, EC 4.1.1.20). Catalysed by diaminopimelate decarboxylase: BBG19_1505.
- 7-Methyl-3-oxo-6-octenoyl-CoA <=> 5-Methylhex-4-enoyl-CoA + Acetyl-CoA. 7-Methyl-3-oxo-6-octenoyl-CoA + CoA <=> 5-Methylhex-4-enoyl-CoA + Acetyl-CoA (R08091, EC 2.3.1.16). Catalysed by acetyl-CoA acyltransferase: BBG19_0340.
- 5-Methyl-3-oxo-4-hexenoyl-CoA <=> 3-Methylcrotonyl-CoA. 5-Methyl-3-oxo-4-hexenoyl-CoA + CoA <=> 3-Methylcrotonyl-CoA + Acetyl-CoA (R08095, EC 2.3.1.16). Catalysed by acetyl-CoA acyltransferase: BBG19_0340.
- O-Phospho-L-serine <=> 3-Phosphonooxypyruvate. O-Phospho-L-serine + 2-Oxoglutarate <=> 3-Phosphonooxypyruvate + L-Glutamate (R04173, EC 2.6.1.52). Catalysed by phosphoserine aminotransferase: BBG19_0755.
- trans-3-Chloro-2-propene-1-ol <=> trans-3-Chloroallyl aldehyde. trans-3-Chloro-2-propene-1-ol + NAD+ <=> trans-3-Chloroallyl aldehyde + NADH + H+ (R05233, EC 1.1.1.1). Catalysed by S-(hydroxymethyl)glutathione dehydrogenase / alcohol dehydrogenase: BBG19_1383; alcohol dehydrogenase, propanol-preferring: BBG19_0914.
- cis-3-Chloro-2-propene-1-ol <=> cis-3-Chloroallyl aldehyde. cis-3-Chloro-2-propene-1-ol + NAD+ <=> cis-3-Chloroallyl aldehyde + NADH + H+ (R05234, EC 1.1.1.1). Catalysed by S-(hydroxymethyl)glutathione dehydrogenase / alcohol dehydrogenase: BBG19_1383; alcohol dehydrogenase, propanol-preferring: BBG19_0914.
- Benzoylacetyl-CoA <=> Benzoyl-CoA. Benzoylacetyl-CoA + CoA <=> Benzoyl-CoA + Acetyl-CoA (R05506, EC 2.3.1.16). Catalysed by acetyl-CoA acyltransferase: BBG19_0340.
- 1-Hydroxymethylnaphthalene <=> 1-Naphthaldehyde. 1-Hydroxymethylnaphthalene + NAD+ <=> 1-Naphthaldehyde + NADH + H+ (R06917, EC 1.1.1.1). Catalysed by S-(hydroxymethyl)glutathione dehydrogenase / alcohol dehydrogenase: BBG19_1383; alcohol dehydrogenase, propanol-preferring: BBG19_0914.
- (2-Naphthyl)methanol <=> 2-Naphthaldehyde. (2-Naphthyl)methanol + NAD+ <=> 2-Naphthaldehyde + NADH + H+ (R06927, EC 1.1.1.1). Catalysed by S-(hydroxymethyl)glutathione dehydrogenase / alcohol dehydrogenase: BBG19_1383; alcohol dehydrogenase, propanol-preferring: BBG19_0914.
- 3,24-Dioxocholest-4-en-26-oyl-CoA <=> 3-Oxochol-4-en-24-oyl-CoA. 3,24-Dioxocholest-4-en-26-oyl-CoA + CoA <=> 3-Oxochol-4-en-24-oyl-CoA + Propanoyl-CoA (R13467, EC 2.3.1.16). Catalysed by acetyl-CoA acyltransferase: BBG19_0340.
- 3,22-Dioxochol-4-en-24-oyl-CoA <=> 3-Oxopregnene-20-carboxyl-CoA. 3,22-Dioxochol-4-en-24-oyl-CoA + CoA <=> 3-Oxopregnene-20-carboxyl-CoA + Acetyl-CoA (R13471, EC 2.3.1.16). Catalysed by acetyl-CoA acyltransferase: BBG19_0340.
- 3-[(3aS,4S,5R,7aS)-5-Hydroxy-7a-methyl-1-oxooctahydro-1H-inden-4-yl]-3-oxopropanoyl-CoA <=> (3aS,4S,5R,7aS)-5-Hydroxy-7a-methyl-1-oxooctahydro-1H-indene-4-carboxyl-CoA + Acetyl-CoA. 3-[(3aS,4S,5R,7aS)-5-Hydroxy-7a-methyl-1-oxooctahydro-1H-inden-4-yl]-3-oxopropanoyl-CoA + CoA <=> (3aS,4S,5R,7aS)-5-Hydroxy-7a-methyl-1-oxooctahydro-1H-indene-4-carboxyl-CoA + Acetyl-CoA (R13479, EC 2.3.1.16). Catalysed by acetyl-CoA acyltransferase: BBG19_0340.
- 9-Carboxy-6-methyl-3,7-dioxononanoyl-CoA <=> 7-Carboxy-4-methyl-5-oxoheptanoyl-CoA. 9-Carboxy-6-methyl-3,7-dioxononanoyl-CoA + CoA <=> 7-Carboxy-4-methyl-5-oxoheptanoyl-CoA + Acetyl-CoA (R13483, EC 2.3.1.16). Catalysed by acetyl-CoA acyltransferase: BBG19_0340.

[Modules complete in this genome]
- Pentose phosphate pathway, non-oxidative phase, fructose-6P => ribose-5P (M00007)
- Phosphate acetyltransferase-acetate kinase pathway, acetyl-CoA => acetate (M00579)
